Nucleotide Metabolism in Phocaeicola abscessus CCUG 55929
Subsystem of EMBL GEMs Phocaeicola abscessus CCUG 55929, a genome-scale metabolic model of Phocaeicola abscessus CCUG 55929. It holds 3 reactions and 3 genes.
The model file names no subsystems; reactions are grouped by the subsystem or pathway that their identifiers have in BiGG, VMH, KEGG or MetaCyc, so a group may be only a fragment of its pathway.

1. Adenylate kinase (Inorganic triphosphate), EC 2.7.4.3
   AMP + Inorganic triphosphate <=> ADP + Diphosphate  (cytosol)
   Genes: BN102_RS03050

2. CTP synthase  NH3, EC 6.3.4.2
   ATP + Ammonium + UTP => ADP + CTP + 2 H+ + Phosphate  (cytosol)
   Genes: BN102_RS08970

3. 5-Methylcytosine aminohydrolase, EC 3.5.4.1
   H+ + H2O + 5-Methylcytosine <=> Ammonium + Thymine  (cytosol)
   Genes: BN102_RS07910

Genes: BN102_RS03050, BN102_RS08970, BN102_RS07910